blankName (saracardoso/Metabolic_Models): Transport reactions (part 12 of 21)
Organism: Homo sapiens
4034 reactions and 586 genes.

- NH3 [cytosol] -> NH3 [nucleus]. MAR04277, no gene assigned. Closed in the default model.
- CMP-N-acetylneuraminate [cytosol] <-> CMP-N-acetylneuraminate [nucleus]. MAR04535, encoded by SLC35A1.
- H2O [cytosol] <-> H2O [nucleus]. MAR04893, no gene assigned.
- O2 [cytosol] <-> O2 [nucleus]. MAR04904, no gene assigned.
- CoA [cytosol] <-> CoA [nucleus]. MAR04916, no gene assigned. PMID 14598172.
- PPi [cytosol] -> PPi [nucleus]. MAR05422, no gene assigned. Closed in the default model.
- CTP [cytosol] <-> CTP [nucleus]. MAR05423, no gene assigned.
- thioredoxin [cytosol] -> thioredoxin [nucleus]. MAR06617, no gene assigned. Closed in the default model.
- oxidized thioredoxin [cytosol] -> oxidized thioredoxin [nucleus]. MAR06619, no gene assigned. Closed in the default model.
- 5-pp-inspP5 [cytosol] -> 5-pp-inspP5 [nucleus]. MAR07653, no gene assigned. Closed in the default model.
- biocytin [cytosol] -> biocytin [nucleus]. MAR07664, no gene assigned. Closed in the default model.
- AMP [cytosol] -> AMP [nucleus]. MAR07712, no gene assigned. Closed in the default model.
- H2O2 [cytosol] <-> H2O2 [nucleus]. MAR07763, no gene assigned.
- Pi [cytosol] <-> Pi [nucleus]. MAR07764, no gene assigned.
- SAM [cytosol] <-> SAM [nucleus]. MAR07765, no gene assigned.
- SAH [cytosol] <-> SAH [nucleus]. MAR07767, no gene assigned.
- NAD+ [cytosol] -> NAD+ [nucleus]. MAR07773, no gene assigned. Closed in the default model.
- ATP [cytosol] -> ATP [nucleus]. MAR07786, no gene assigned. Closed in the default model.
- GTP [cytosol] <-> GTP [nucleus]. MAR07792, no gene assigned.
- ITP [cytosol] -> ITP [nucleus]. MAR07795, no gene assigned. Closed in the default model.
- UTP [cytosol] -> UTP [nucleus]. MAR07796, encoded by (NUP160 and NUP133 and NUP37 and NUP98 and NUP107 and NUP43 and NUP85) or NUP50 or NUP188 or NUP93 or NUP88 or NUP155 or NUP153 or NUP214 or NUP210 or NUP42 or NUP54 or NUP58 or NUP210L or RANBP2 or NUP205 or NUP35 or NUP62CL or NUP62 or LENG9. Closed in the default model.
- dITP [cytosol] -> dITP [nucleus]. MAR07855, no gene assigned. Closed in the default model.
- dTTP [cytosol] -> dTTP [nucleus]. MAR07857, no gene assigned. Closed in the default model.
- dCTP [cytosol] <-> dCTP [nucleus]. MAR07860, no gene assigned.
- dIDP [cytosol] -> dIDP [nucleus]. MAR07877, no gene assigned. Closed in the default model.
- [protein]-N6,N6,N6-trimethyl-L-lysine [nucleus] -> [protein]-N6,N6,N6-trimethyl-L-lysine [endoplasmic reticulum]. MAR08028, no gene assigned.
- cGMP [cytosol] -> cGMP [nucleus]. MAR08082, no gene assigned. Closed in the default model.
- O2- [cytosol] <-> O2- [nucleus]. MAR08412, no gene assigned.
- DNA [cytosol] <-> DNA [nucleus]. MAR08639, encoded by NUP160 and TPR and NDC1 and NUP133 and NUP37 and SEH1L and NUP50 and AAAS and NUP188 and RAE1 and NUP93 and NUP88 and NUP98 and NUP107 and NUP155 and GLE1 and NUP43 and NUP153 and NUP85 and NUP214 and NUP210 and NUP42 and NUP54 and NUP58 and RANBP2 and AHCTF1 and NUP205 and SEC13 and DDX19B and NUP35 and POM121 and NUP62.
- nicotinamide D-ribonucleotide [cytosol] -> nicotinamide D-ribonucleotide [nucleus]. MAR08789, no gene assigned. Closed in the default model.
- phosphatidylinositol-4,5-bisphosphate [cytosol] <-> phosphatidylinositol-4,5-bisphosphate [nucleus]. MAR08837, no gene assigned.
- 1-phosphatidyl-1D-myo-inositol-4-phosphate [cytosol] -> 1-phosphatidyl-1D-myo-inositol-4-phosphate [nucleus]. MAR08838, no gene assigned. Closed in the default model.
- 1D-myo-inositol-1,3,4,5,6-pentakisphosphate [cytosol] -> 1D-myo-inositol-1,3,4,5,6-pentakisphosphate [nucleus]. MAR08839, no gene assigned. Closed in the default model.
- 1D-myo-inositol-1,3,4,6-tetrakisphosphate [cytosol] -> 1D-myo-inositol-1,3,4,6-tetrakisphosphate [nucleus]. MAR08840, no gene assigned. Closed in the default model.
- 1D-myo-inositol-1,4-bisphosphate [cytosol] -> 1D-myo-inositol-1,4-bisphosphate [nucleus]. MAR08841, no gene assigned. Closed in the default model.
- inositol-1-phosphate [cytosol] -> inositol-1-phosphate [nucleus]. MAR08842, no gene assigned. Closed in the default model.
- myo-inositol-hexakisphosphate [cytosol] -> myo-inositol-hexakisphosphate [nucleus]. MAR08843, no gene assigned. Closed in the default model.
- 1D-myo-inositol-bisdiphosphate-tetrakisphosphate [cytosol] -> 1D-myo-inositol-bisdiphosphate-tetrakisphosphate [nucleus]. MAR08844, no gene assigned. Closed in the default model.
- triphosphate [cytosol] <-> triphosphate [nucleus]. MAR08845, no gene assigned.
- IDP [cytosol] -> IDP [nucleus]. MAR08909, no gene assigned. Closed in the default model.
- tetrahydrobiopterin [nucleus] <-> tetrahydrobiopterin [cytosol]. MAR09673, no gene assigned.
- tetrahydrobiopterin [cytosol] <-> tetrahydrobiopterin [extracellular]. Transport of 5,6,7,8-Tetrahydrobiopterin, no gene assigned. PMID 24870542.
- 1,2-diacylglycerol-LD-TAG pool [nucleus] -> 1,2-diacylglycerol-LD-TAG pool [cytosol]. MAR09674, no gene assigned. Closed in the default model.
- 1,2-diacylglycerol-LD-TAG pool [extracellular] <-> 1,2-diacylglycerol-LD-TAG pool [cytosol]. Diacylglycerol Transport (EC 2.7.1.107), no gene assigned.
- glucosylceramide pool [cytosol] -> glucosylceramide pool [lysosome]. MAR00769, no gene assigned. Closed in the default model.
- D-galactosyl-N-acylsphingosine [cytosol] -> D-galactosyl-N-acylsphingosine [lysosome]. MAR00791, no gene assigned. Closed in the default model.
- SM pool [cytosol] <-> SM pool [lysosome]. MAR00796, no gene assigned.
- SM pool [lysosome] -> SM pool [endoplasmic reticulum]. MAR05249, no gene assigned. Closed in the default model.
- sphingosine [cytosol] -> sphingosine [lysosome]. MAR00798, no gene assigned. Closed in the default model.
- globotriaosylceramide [cytosol] <-> globotriaosylceramide [lysosome]. MAR00802, no gene assigned.
- GM1 [cytosol] -> GM1 [lysosome]. MAR00831, no gene assigned. Closed in the default model.
- psychosine [cytosol] -> psychosine [lysosome]. MAR00913, no gene assigned. Closed in the default model.
- PAPS [cytosol] -> PAPS [lysosome]. MAR00929, no gene assigned. Closed in the default model.
- 4-hydroxy-17beta-estradiol [cytosol] -> 4-hydroxy-17beta-estradiol [lysosome]. MAR02087, no gene assigned. Closed in the default model.
- 17beta-estradiol-3,4-semiquinone [cytosol] -> 17beta-estradiol-3,4-semiquinone [lysosome]. MAR02090, no gene assigned. Closed in the default model.
- 17beta-estradiol-2,3-semiquinone [cytosol] -> 17beta-estradiol-2,3-semiquinone [lysosome]. MAR02101, no gene assigned. Closed in the default model.
- chitobiose [extracellular] -> chitobiose [lysosome]. MAR03987, no gene assigned. PMID 17267599.
- H2O [cytosol] -> H2O [lysosome]. MAR04887, no gene assigned. PMID 3888072, 4684694.
- ADP [lysosome] + ATP [cytosol] -> ADP [cytosol] + ATP [lysosome]. MAR04907, encoded by NME1-NME2 or NME3 or NME4 or NME5 or NME7 or AK9 or NME6 or NME1 or NME2. PMID 1459, 18406340, 8132483, 14598172.
- N-acetylglucosamine [lysosome] -> N-acetylglucosamine [cytosol]. MAR04962, no gene assigned. PMID 3988731, 6706970, 7050120.
- N-acetylglucosamine [cytosol] -> N-acetylglucosamine [endoplasmic reticulum]. MAR04960, no gene assigned. PMID 3988731, 6706970, 7050120. Closed in the default model.
- Pi [lysosome] -> Pi [cytosol]. MAR05047, encoded by SLC25A19. PMID 8691743.
- arginine [lysosome] -> arginine [cytosol]. MAR05048, encoded by SLC36A1. PMID 17466261, 7718542, 10049700, 10072483, 10391915, 10574970, 11004451, 11311135, 11389679, 11557028, 11564694, 11742812, 11827462, 12117417, 12824232, 14574404, 14770310, 7690540, 9751058, 9759917, 12883891, 16288981, 1904693, 4424190, 6432599, 9868191, 15465786, 16082501.
- asparagine [lysosome] -> asparagine [cytosol]. MAR05049, encoded by SLC36A1. PMID 11452978.
- aspartate [lysosome] -> aspartate [cytosol]. MAR05050, encoded by SLC36A1.
- cysteine [lysosome] -> cysteine [cytosol]. MAR05051, encoded by SLC36A1. PMID 911815.
- glutamine [lysosome] -> glutamine [cytosol]. MAR05052, encoded by SLC36A1. PMID 11311135, 11742806, 15280038, 16785209, 9829974.
- glycine [lysosome] -> glycine [cytosol]. MAR05053, encoded by SLC36A1. PMID 16171773, 911815. Closed in the default model.
- histidine [lysosome] -> histidine [cytosol]. MAR05054, encoded by SLC36A1. PMID 14770310, 11004451, 15465786, 16082501, 17466261, 7718542, 10049700, 10072483, 10391915, 10574970, 11311135, 11389679, 11557028, 11564694, 11742812, 11827462, 12117417, 12824232, 14574404, 7690540, 9751058, 9759917, 12883891, 16288981, 1904693, 4424190, 6432599, 9868191. Closed in the default model.
- leucine [lysosome] -> leucine [cytosol]. MAR05055, encoded by SLC36A1. PMID 911815, 12930836, 16288981.
- lysine [lysosome] -> lysine [cytosol]. MAR05056, encoded by SLC36A1. PMID 17466261, 7718542, 10049700, 10072483, 10391915, 10574970, 11004451, 11311135, 11389679, 11557028, 11564694, 11742812, 11827462, 12117417, 12824232, 14574404, 14770310, 7690540, 9751058, 9759917, 12883891, 16288981, 1904693, 4424190, 6432599, 9868191, 15465786, 16082501.
- methionine [lysosome] -> methionine [cytosol]. MAR05057, encoded by SLC36A1. PMID 12930836, 16288981, 911815, 10049700, 10574970, 11389679, 11557028, 11564694, 12824232, 14574404.
- phenylalanine [lysosome] -> phenylalanine [cytosol]. MAR05058, encoded by SLC36A1. PMID 10049700, 10574970, 11389679, 11557028, 11564694, 12824232, 14574404.
- proline [lysosome] -> proline [cytosol]. MAR05059, encoded by SLC36A1. PMID 11004451, 911815. Closed in the default model.
- serine [lysosome] -> serine [cytosol]. MAR05060, encoded by SLC36A1. PMID 11004451, 911815.
- tryptophan [lysosome] -> tryptophan [cytosol]. MAR05061, encoded by SLC36A1.
- tyrosine [lysosome] -> tyrosine [cytosol]. MAR05062, encoded by OCA2 or SLC36A1. PMID 12930836, 16288981, 911815, 10049700, 10574970, 11389679, 11557028, 11564694, 12824232, 14574404.
- valine [lysosome] -> valine [cytosol]. MAR05063, encoded by SLC36A1.
- alanine [lysosome] -> alanine [cytosol]. MAR05064, encoded by SLC36A1. PMID 4684694, 911815. Closed in the default model.
- isoleucine [lysosome] -> isoleucine [cytosol]. MAR05065, encoded by SLC36A1. PMID 11004451, 11078698, 11311135, 11742806, 16785209, 911815.
- threonine [lysosome] -> threonine [cytosol]. MAR05066, encoded by SLC36A1. PMID 911815.
- glutamate [lysosome] -> glutamate [cytosol]. MAR05067, encoded by SLC36A1.
- GM2A [cytosol] -> GM2A [lysosome]. MAR05226, no gene assigned. Closed in the default model.
- apocytochrome-C [cytosol] -> apocytochrome-C [lysosome]. MAR05228, no gene assigned. Closed in the default model.
- LPL [cytosol] -> LPL [lysosome]. MAR05230, no gene assigned. Closed in the default model.
- [protein]-L-serine [cytosol] -> [protein]-L-serine [lysosome]. MAR07199, no gene assigned. Closed in the default model.
- [protein]-L-serine [lysosome] <-> [protein]-L-serine [endoplasmic reticulum]. MAR07198, no gene assigned.
- [protein]-L-serine [Golgi apparatus] <-> [protein]-L-serine [lysosome]. MAR07432, no gene assigned.
- D-xylose [lysosome] -> D-xylose [cytosol]. MAR07252, no gene assigned.
- D-xylose [cytosol] <-> D-xylose [extracellular]. MAR08867, encoded by SLC2A3.
- [protein]-L-asparagine [cytosol] -> [protein]-L-asparagine [lysosome]. MAR07283, no gene assigned. Closed in the default model.
- [protein]-L-asparagine [lysosome] <-> [protein]-L-asparagine [endoplasmic reticulum]. MAR07284, no gene assigned.
- mannose [lysosome] -> mannose [cytosol]. MAR07430, no gene assigned.
- mannose [cytosol] <-> mannose [extracellular]. MAR04973, encoded by SLC2A3 or SLC2A1 or SLC2A2. PMID 12750891.
- mannose [extracellular] + Na+ [extracellular] -> mannose [cytosol] + Na+ [cytosol]. MAR04975, encoded by SLC5A9. Closed in the default model.
- UDP-N-acetyl-D-galactosamine [cytosol] -> UDP-N-acetyl-D-galactosamine [lysosome]. MAR07470, no gene assigned. Closed in the default model.
- AMP [cytosol] -> AMP [lysosome]. MAR07711, no gene assigned. Closed in the default model.
- CMP [cytosol] -> CMP [lysosome]. MAR07720, no gene assigned. Closed in the default model.
- dTMP [cytosol] -> dTMP [lysosome]. MAR07724, no gene assigned. Closed in the default model.
- CoA [cytosol] -> CoA [lysosome]. MAR07730, no gene assigned. Closed in the default model.
- dephospho-CoA [cytosol] -> dephospho-CoA [lysosome]. MAR07732, no gene assigned. Closed in the default model.
- H2O2 [cytosol] -> H2O2 [lysosome]. MAR07762, no gene assigned. Closed in the default model.
- ATP [cytosol] + 3 H+ [cytosol] + H2O [cytosol] -> ADP [cytosol] + 4 H+ [lysosome] + Pi [cytosol]. MAR07799, encoded by ATP6V0A1 or ATP6V1H or ATP6AP1 or ATP6V0A4 or TCIRG1 or ATP6V0B or ATP6V0D2 or ATP6V0D1 or ATP6V0A2 or ATP6V0C. Closed in the default model.
- de-Fuc form of PA6 [extracellular] -> de-Fuc form of PA6 [lysosome]. MAR07907, no gene assigned. Closed in the default model.
- 10-formyl-THF [cytosol] <-> 10-formyl-THF [lysosome]. MAR07927, no gene assigned.
- pentaglutamyl-folate(DHF) [cytosol] -> pentaglutamyl-folate(DHF) [lysosome]. MAR08118, no gene assigned. Closed in the default model.
- dihydrofolate [cytosol] <-> dihydrofolate [lysosome]. MAR08131, no gene assigned.
- beta-GalNAc-globoside [cytosol] -> beta-GalNAc-globoside [lysosome]. MAR08196, no gene assigned. Closed in the default model.
- alpha-GalNAc-globoside [cytosol] -> alpha-GalNAc-globoside [lysosome]. MAR08200, no gene assigned. Closed in the default model.
- globoside [cytosol] <-> globoside [lysosome]. MAR08203, no gene assigned.
- sulfatide galactocerebroside [cytosol] -> sulfatide galactocerebroside [lysosome]. MAR08208, no gene assigned. Closed in the default model.
- digalactosylceramide [cytosol] -> digalactosylceramide [lysosome]. MAR08216, no gene assigned. Closed in the default model.
- N-acetylgalactosamine [lysosome] -> N-acetylgalactosamine [cytosol]. MAR08370, no gene assigned.
- N-acetylgalactosamine [cytosol] -> N-acetylgalactosamine [Golgi apparatus]. MAR08193, no gene assigned. Closed in the default model.
- N-acetylgalactosamine [cytosol] -> N-acetylgalactosamine [extracellular]. N-Acetylgalactosamine Export, no gene assigned. PMID 25901891.
- maltose [cytosol] -> maltose [lysosome]. MAR08588, no gene assigned. Closed in the default model.
- maltotriose [cytosol] -> maltotriose [lysosome]. MAR08590, no gene assigned. Closed in the default model.
- methanol [cytosol] -> methanol [lysosome]. MAR08753, no gene assigned. Closed in the default model.
- galactose [lysosome] -> galactose [cytosol]. MAR08765, no gene assigned.
- galactose [cytosol] <-> galactose [extracellular]. MAR04858, encoded by SLC2A3 or SLC2A1 or SLC2A8 or SLC2A2 or SLC2A10. PMID 11780753, 11882499, 12750891, 16669350, 1701966, 3399500.
- galactose [extracellular] + Na+ [extracellular] -> galactose [cytosol] + Na+ [cytosol]. MAR08876, encoded by SLC5A9. Closed in the default model.
- galactose [extracellular] + 2 H+ [extracellular] <-> galactose [cytosol] + 2 H+ [cytosol]. D-Galactose Transport via Proton Symport (EC 2.4.1.92), encoded by SLC5A1. PMID 11024018, 11034615, 12748858, 2490366, 8063771.
- galactose [extracellular] + 2 Na+ [extracellular] -> galactose [cytosol] + 2 Na+ [cytosol]. MAR08877, encoded by SLC5A1. Closed in the default model.
- ATP [cytosol] + galactose [extracellular] + H2O [cytosol] + 2 Na+ [extracellular] -> ADP [cytosol] + galactose [cytosol] + H+ [cytosol] + 2 Na+ [cytosol] + Pi [cytosol]. Transport of D-Galactose from Extracellular Space to Cytosol of Mucosal Cells in Small Intestine, encoded by SLC5A1. PMID 20522896, 14642859. Closed in the default model.
- UDP [cytosol] -> UDP [lysosome]. MAR08858, no gene assigned. Closed in the default model.
- 6-deoxy-L-galactose [lysosome] -> 6-deoxy-L-galactose [cytosol]. MAR08875, no gene assigned.
- glucose [lysosome] -> glucose [cytosol]. MAR08885, no gene assigned. Closed in the default model.
- glucose [cytosol] <-> glucose [extracellular]. MAR05029, encoded by SLC2A3 or SLC2A9 or SLC2A1 or SLC2A11 or SLC2A8 or SLC5A2 or SLC2A5 or SLC2A12 or SLC2A6 or SLC2A2 or SLC2A14 or SLC2A4 or SLC2A7 or SLC2A10. PMID 11780753, 11780754, 11882499, 16314530, 16669350, 9770484.
- glucose [extracellular] + Na+ [extracellular] -> glucose [cytosol] + Na+ [cytosol]. MAR05450, encoded by SLC5A9 or SLC5A2 or SLC5A12 or SLC5A10 or SLC5A11. PMID 12748858. Closed in the default model.
- glucose [cytosol] <-> glucose [Golgi apparatus]. MAR07675, encoded by SLC2A1.
- glucose [cytosol] <-> glucose [endoplasmic reticulum]. MAR05027, encoded by SLC2A1. PMID 11780753, 11780754, 11882499, 16314530, 16669350, 9770484.
- glucose [endoplasmic reticulum] -> glucose [extracellular]. Glucose Transport via Membrane Vesicle (EC 3.2.1.31), no gene assigned. PMID 11882499. Closed in the default model.
- glucose [extracellular] + 2 Na+ [extracellular] -> glucose [cytosol] + 2 Na+ [cytosol]. MAR08884, encoded by SLC5A1. Closed in the default model.
- glucose [extracellular] + 2 H+ [extracellular] -> glucose [cytosol] + 2 H+ [cytosol]. Transport of D-Glucose  via Proton Symport (EC 3.2.1.50), encoded by SLC5A1. PMID 11024018, 11034615, 12748858, 2490366, 8063771. Closed in the default model.
- ATP [cytosol] + glucose [extracellular] + H2O [cytosol] + 2 Na+ [extracellular] -> ADP [cytosol] + glucose [cytosol] + H+ [cytosol] + 2 Na+ [cytosol] + Pi [cytosol]. Transport of D-Glucose from Extracellular Space to Cytosol of Mucosal Cells in Small Intestine, encoded by SLC5A1. PMID 20522896, 14642859. Closed in the default model.
- H+ [cytosol] + L-iduronic acid [cytosol] <-> H+ [lysosome] + L-iduronic acid [lysosome]. MAR08908, encoded by SLC17A5.
- fatty acid pool [lysosome] -> fatty acid pool [cytosol]. MAR09672, no gene assigned. Closed in the default model.
- fatty acid pool [cytosol] -> fatty acid pool [extracellular]. MAR08720, no gene assigned. Closed in the default model.
- fatty acid pool [cytosol] -> fatty acid pool [peroxisome]. fatty acid pool transport (Cytosol to Peroxisome), no gene assigned. Closed in the default model.
- CDP-diacylglycerol-LD-PI pool [lysosome] -> CDP-diacylglycerol-LD-PI pool [endoplasmic reticulum]. MAR00612, no gene assigned.
- N-acetylglucosamine [lysosome] -> N-acetylglucosamine [endoplasmic reticulum]. MAR04961, no gene assigned. PMID 3988731, 6706970, 7050120. Closed in the default model.
- PI pool [lysosome] -> PI pool [endoplasmic reticulum]. MAR05250, no gene assigned. Closed in the default model.
- PI pool [cytosol] <-> PI pool [endoplasmic reticulum]. MAR00467, no gene assigned.
- PC-LD pool [lysosome] -> PC-LD pool [endoplasmic reticulum]. MAR05251, no gene assigned.
- PC-LD pool [cytosol] <-> PC-LD pool [endoplasmic reticulum]. MAR00461, encoded by PCTP.
- PE-LD pool [lysosome] -> PE-LD pool [endoplasmic reticulum]. MAR05252, no gene assigned.
- 2 PE-LD pool [cytosol] <-> 2 PE-LD pool [endoplasmic reticulum]. Transport of Lysophosphatidylethanolamine, encoded by FABP1. PMID 9555061, 18511927, 9054409, 9082452, 19019918.
- PS-LD pool [lysosome] -> PS-LD pool [endoplasmic reticulum]. MAR05253, no gene assigned. Closed in the default model.
- 2-lysolecithin pool [lysosome] -> 2-lysolecithin pool [endoplasmic reticulum]. MAR05255, no gene assigned.
- 2-lysolecithin pool [cytosol] <-> 2-lysolecithin pool [endoplasmic reticulum]. MAR00462, no gene assigned.
- (10Z)-heptadecenoic acid [lysosome] -> (10Z)-heptadecenoic acid [cytosol]. MAR09738, no gene assigned. Closed in the default model.
- (11Z,14Z)-eicosadienoic acid [lysosome] -> (11Z,14Z)-eicosadienoic acid [cytosol]. MAR09739, no gene assigned. Closed in the default model.
- (11Z,14Z,17Z)-eicosatrienoic acid [lysosome] -> (11Z,14Z,17Z)-eicosatrienoic acid [cytosol]. MAR09740, no gene assigned. Closed in the default model.
- (13Z)-eicosenoic acid [lysosome] -> (13Z)-eicosenoic acid [cytosol]. MAR09741, no gene assigned. Closed in the default model.
- (13Z)-octadecenoic acid [lysosome] -> (13Z)-octadecenoic acid [cytosol]. MAR09742, no gene assigned. Closed in the default model.
- (13Z,16Z)-docosadienoic acid [lysosome] -> (13Z,16Z)-docosadienoic acid [cytosol]. MAR09743, no gene assigned. Closed in the default model.
- (4Z,7Z,10Z,13Z,16Z)-DPA [lysosome] -> (4Z,7Z,10Z,13Z,16Z)-DPA [cytosol]. MAR09744, no gene assigned. Closed in the default model.
- (6Z,9Z)-octadecadienoic acid [lysosome] -> (6Z,9Z)-octadecadienoic acid [cytosol]. MAR09745, no gene assigned. Closed in the default model.
- (6Z,9Z,12Z,15Z,18Z)-TPA [lysosome] -> (6Z,9Z,12Z,15Z,18Z)-TPA [cytosol]. MAR09746, no gene assigned. Closed in the default model.
- (6Z,9Z,12Z,15Z,18Z,21Z)-THA [lysosome] -> (6Z,9Z,12Z,15Z,18Z,21Z)-THA [cytosol]. MAR09747, no gene assigned. Closed in the default model.
- (7Z)-octadecenoic acid [lysosome] -> (7Z)-octadecenoic acid [cytosol]. MAR09748, no gene assigned. Closed in the default model.
- (7Z)-tetradecenoic acid [lysosome] -> (7Z)-tetradecenoic acid [cytosol]. MAR09749, no gene assigned. Closed in the default model.
- (9E)-tetradecenoic acid [lysosome] -> (9E)-tetradecenoic acid [cytosol]. MAR09750, no gene assigned. Closed in the default model.
- (9Z,12Z,15Z,18Z)-TTA [lysosome] -> (9Z,12Z,15Z,18Z)-TTA [cytosol]. MAR09751, no gene assigned. Closed in the default model.
- (9Z,12Z,15Z,18Z,21Z)-TPA [lysosome] -> (9Z,12Z,15Z,18Z,21Z)-TPA [cytosol]. MAR09752, no gene assigned. Closed in the default model.
- 10,13,16,19-docosatetraenoic acid [lysosome] -> 10,13,16,19-docosatetraenoic acid [cytosol]. MAR09753, no gene assigned. Closed in the default model.
- 10,13,16-docosatriynoic acid [lysosome] -> 10,13,16-docosatriynoic acid [cytosol]. MAR09754, no gene assigned. Closed in the default model.
- 12,15,18,21-tetracosatetraenoic acid [lysosome] -> 12,15,18,21-tetracosatetraenoic acid [cytosol]. MAR09755, no gene assigned. Closed in the default model.
- 13,16,19-docosatrienoic acid [lysosome] -> 13,16,19-docosatrienoic acid [cytosol]. MAR09756, no gene assigned. Closed in the default model.
- 7-palmitoleic acid [lysosome] -> 7-palmitoleic acid [cytosol]. MAR09757, no gene assigned. Closed in the default model.
- 8,11-eicosadienoic acid [lysosome] -> 8,11-eicosadienoic acid [cytosol]. MAR09758, no gene assigned. Closed in the default model.
- 9-eicosenoic acid [lysosome] -> 9-eicosenoic acid [cytosol]. MAR09759, no gene assigned. Closed in the default model.
- 9-heptadecylenic acid [lysosome] -> 9-heptadecylenic acid [cytosol]. MAR09760, no gene assigned. Closed in the default model.
- adrenic acid [lysosome] -> adrenic acid [cytosol]. MAR09761, no gene assigned. Closed in the default model.
- arachidonate [lysosome] -> arachidonate [cytosol]. MAR09762, no gene assigned. Closed in the default model.
- behenic acid [lysosome] -> behenic acid [cytosol]. MAR09763, no gene assigned. Closed in the default model.
- cerotic acid [lysosome] -> cerotic acid [cytosol]. MAR09764, no gene assigned. Closed in the default model.
- cis-cetoleic acid [lysosome] -> cis-cetoleic acid [cytosol]. MAR09765, no gene assigned. Closed in the default model.
- cis-erucic acid [lysosome] -> cis-erucic acid [cytosol]. MAR09766, no gene assigned. Closed in the default model.
- cis-gondoic acid [lysosome] -> cis-gondoic acid [cytosol]. MAR09767, no gene assigned. Closed in the default model.
- cis-vaccenic acid [lysosome] -> cis-vaccenic acid [cytosol]. MAR09768, no gene assigned. Closed in the default model.
- DHA [lysosome] -> DHA [cytosol]. MAR09769, no gene assigned. Closed in the default model.
- dihomo-gamma-linolenate [lysosome] -> dihomo-gamma-linolenate [cytosol]. MAR09770, no gene assigned. Closed in the default model.
- DPA [lysosome] -> DPA [cytosol]. MAR09771, no gene assigned. Closed in the default model.
- eicosanoate [lysosome] -> eicosanoate [cytosol]. MAR09772, no gene assigned. Closed in the default model.
- elaidate [lysosome] -> elaidate [cytosol]. MAR09773, no gene assigned. Closed in the default model.
- EPA [lysosome] -> EPA [cytosol]. MAR09774, no gene assigned. Closed in the default model.
- gamma-linolenate [lysosome] -> gamma-linolenate [cytosol]. MAR09775, no gene assigned. Closed in the default model.
- henicosanoic acid [lysosome] -> henicosanoic acid [cytosol]. MAR09776, no gene assigned. Closed in the default model.
- lauric acid [lysosome] -> lauric acid [cytosol]. MAR09777, no gene assigned. Closed in the default model.
- lignocerate [lysosome] -> lignocerate [cytosol]. MAR09778, no gene assigned. Closed in the default model.
- linoleate [lysosome] -> linoleate [cytosol]. MAR09779, no gene assigned. Closed in the default model.
- linolenate [lysosome] -> linolenate [cytosol]. MAR09780, no gene assigned. Closed in the default model.
- margaric acid [lysosome] -> margaric acid [cytosol]. MAR09781, no gene assigned. Closed in the default model.
- mead acid [lysosome] -> mead acid [cytosol]. MAR09782, no gene assigned. Closed in the default model.
- myristic acid [lysosome] -> myristic acid [cytosol]. MAR09783, no gene assigned. Closed in the default model.
- nervonic acid [lysosome] -> nervonic acid [cytosol]. MAR09784, no gene assigned. Closed in the default model.
- ATP [cytosol] + H2O [cytosol] + nervonic acid [cytosol] -> ADP [cytosol] + H+ [cytosol] + nervonic acid [extracellular] + Pi [cytosol]. MAR00339, encoded by ABCA1.
- nervonic acid [extracellular] -> nervonic acid [cytosol]. MAR00336, encoded by SLC27A6 or FABP3 or SLC27A1 or CD36 or SLC27A3 or FABP2 or FABP1 or FABP7 or FABP5 or SLC27A4 or FABP6 or FABP4 or FABP12 or FABP9. Closed in the default model.
- Na+ [extracellular] + nervonic acid [extracellular] -> Na+ [cytosol] + nervonic acid [cytosol]. MAR08947 (EC 6.2.1.-), encoded by SLC27A6 or SLC27A1 or SLC27A3 or SLC27A4. Closed in the default model.
- ATP [cytosol] + H2O [cytosol] + nervonic acid [extracellular] -> ADP [cytosol] + H+ [cytosol] + nervonic acid [cytosol] + Pi [cytosol]. Transport of 15-Tetracosenoate, Diffusion, encoded by SLC27A5 or SLC27A6 or SLC27A1 or SLC27A2 or SLC27A3 or SLC27A4. PMID 16868315, 17901542, 16357361, 17495600. Closed in the default model.
- nonadecylic acid [lysosome] -> nonadecylic acid [cytosol]. MAR09785, no gene assigned. Closed in the default model.
- ATP [cytosol] + H2O [cytosol] + nonadecylic acid [cytosol] -> ADP [cytosol] + H+ [cytosol] + nonadecylic acid [extracellular] + Pi [cytosol]. MAR00281, encoded by ABCA1. Closed in the default model.
- nonadecylic acid [extracellular] -> nonadecylic acid [cytosol]. MAR00278, encoded by SLC27A6 or FABP3 or SLC27A1 or CD36 or SLC27A3 or FABP2 or FABP1 or FABP7 or FABP5 or SLC27A4 or FABP6 or FABP4 or FABP12 or FABP9. Closed in the default model.
- oleate [lysosome] -> oleate [cytosol]. MAR09786, no gene assigned. Closed in the default model.
- ATP [cytosol] + H2O [cytosol] + oleate [cytosol] -> ADP [cytosol] + H+ [cytosol] + oleate [extracellular] + Pi [cytosol]. MAR00265, encoded by ABCA1. PMID 16858612.
- oleate [extracellular] -> oleate [cytosol]. MAR00262, encoded by SLC27A6 or FABP3 or SLC27A1 or CD36 or SLC27A3 or FABP2 or FABP1 or FABP7 or FABP5 or SLC27A4 or FABP6 or FABP4 or FABP12 or FABP9. PMID 12883891, 12856180, 11023036, 1554704, 18021224, 4553030, 793184, 8725559, 8781017, 12739169. Closed in the default model.
- Na+ [extracellular] + oleate [extracellular] -> Na+ [cytosol] + oleate [cytosol]. MAR08940 (EC 6.2.1.-), encoded by SLC27A6 or SLC27A1 or SLC27A3 or SLC27A4. Closed in the default model.
- ATP [cytosol] + CoA [cytosol] + oleate [extracellular] -> AMP [cytosol] + oleoyl-CoA [cytosol] + PPi [cytosol]. Uptake of Octadecenoate, encoded by SLC27A4. PMID 10518211, 20086080, 12856180, 26635907. Closed in the default model.
- oleoyl-CoA [cytosol] -> oleoyl-CoA [peroxisome]. Fatty Acid Intracellular Transport, no gene assigned. Closed in the default model.
- oleoyl-CoA [cytosol] -> oleoyl-CoA [mitochondria]. Postulated Transport Reaction (EC 2.3.1.86), no gene assigned. Closed in the default model.
- omega-3-arachidonic acid [lysosome] -> omega-3-arachidonic acid [cytosol]. MAR09787, no gene assigned. Closed in the default model.
- ATP [cytosol] + H2O [cytosol] + omega-3-arachidonic acid [cytosol] -> ADP [cytosol] + H+ [cytosol] + omega-3-arachidonic acid [extracellular] + Pi [cytosol]. MAR00359, encoded by ABCA1.
- omega-3-arachidonic acid [extracellular] -> omega-3-arachidonic acid [cytosol]. MAR00356, encoded by SLC27A6 or FABP3 or SLC27A1 or CD36 or SLC27A3 or FABP2 or FABP1 or FABP7 or FABP5 or SLC27A4 or FABP6 or FABP4 or FABP12 or FABP9. Closed in the default model.
- palmitate [lysosome] -> palmitate [cytosol]. MAR09788, no gene assigned. Closed in the default model.
- palmitolate [lysosome] -> palmitolate [cytosol]. MAR09789, no gene assigned. Closed in the default model.
- pentadecylic acid [lysosome] -> pentadecylic acid [cytosol]. MAR09790, no gene assigned. Closed in the default model.
- ATP [cytosol] + H2O [cytosol] + pentadecylic acid [cytosol] -> ADP [cytosol] + H+ [cytosol] + pentadecylic acid [extracellular] + Pi [cytosol]. MAR00215, encoded by ABCA1.
- pentadecylic acid [extracellular] -> pentadecylic acid [cytosol]. MAR00212, encoded by SLC27A6 or FABP3 or SLC27A1 or CD36 or SLC27A3 or FABP2 or FABP1 or FABP7 or FABP5 or SLC27A4 or FABP6 or FABP4 or FABP12 or FABP9. Closed in the default model.
- physeteric acid [lysosome] -> physeteric acid [cytosol]. MAR09791, no gene assigned. Closed in the default model.
- ATP [cytosol] + H2O [cytosol] + physeteric acid [cytosol] -> ADP [cytosol] + H+ [cytosol] + physeteric acid [extracellular] + Pi [cytosol]. MAR00211, encoded by ABCA1.
- physeteric acid [extracellular] -> physeteric acid [cytosol]. MAR00208, encoded by SLC27A6 or FABP3 or SLC27A1 or CD36 or SLC27A3 or FABP2 or FABP1 or FABP7 or FABP5 or SLC27A4 or FABP6 or FABP4 or FABP12 or FABP9. Closed in the default model.
- stearate [lysosome] -> stearate [cytosol]. MAR09792, no gene assigned. Closed in the default model.
- ATP [cytosol] + H2O [cytosol] + stearate [cytosol] -> ADP [cytosol] + H+ [cytosol] + Pi [cytosol] + stearate [extracellular]. MAR00253, encoded by ABCA1. PMID 16858612.
- stearate [extracellular] -> stearate [cytosol]. MAR00248, encoded by SLC27A6 or FABP3 or SLC27A1 or CD36 or SLC27A3 or FABP2 or FABP1 or FABP7 or FABP5 or SLC27A4 or FABP6 or FABP4 or FABP12 or FABP9. PMID 12883891, 12856180, 11023036, 1554704, 18021224, 4553030, 793184, 8725559, 8781017, 12739169. Closed in the default model.
- Na+ [extracellular] + stearate [extracellular] -> Na+ [cytosol] + stearate [cytosol]. MAR08941 (EC 6.2.1.-), encoded by SLC27A6 or SLC27A1 or SLC27A3 or SLC27A4. Closed in the default model.
- ATP [cytosol] + CoA [cytosol] + stearate [extracellular] -> AMP [cytosol] + PPi [cytosol] + stearoyl-CoA [cytosol]. Uptake of Octadecanoate (N-C18:0), no gene assigned. PMID 10518211, 20086080, 12856180, 26635907. Closed in the default model.
- stearoyl-CoA [cytosol] -> stearoyl-CoA [peroxisome]. Fatty Acid Intracellular Transport (EC 2.4.99.7), no gene assigned. Closed in the default model.
- ATP [cytosol] + H2O [cytosol] + stearoyl-CoA [cytosol] -> ADP [cytosol] + H+ [cytosol] + Pi [cytosol] + stearoyl-CoA [peroxisome]. Transport of Stearoyl Coenzyme A from Cytosol to Peroxisomes, encoded by ABCD1. Closed in the default model.
- stearidonic acid [lysosome] -> stearidonic acid [cytosol]. MAR09793, encoded by SLC27A5. Closed in the default model.
- ATP [cytosol] + H2O [cytosol] + stearidonic acid [cytosol] -> ADP [cytosol] + H+ [cytosol] + Pi [cytosol] + stearidonic acid [extracellular]. MAR00355, encoded by ABCA1. Closed in the default model.
- stearidonic acid [extracellular] -> stearidonic acid [cytosol]. MAR00352, encoded by SLC27A6 or FABP3 or SLC27A1 or CD36 or SLC27A3 or FABP2 or FABP1 or FABP7 or FABP5 or SLC27A4 or FABP6 or FABP4 or FABP12 or FABP9.
- tricosanoic acid [lysosome] -> tricosanoic acid [cytosol]. MAR09794, no gene assigned. Closed in the default model.
- ATP [cytosol] + H2O [cytosol] + tricosanoic acid [cytosol] -> ADP [cytosol] + H+ [cytosol] + Pi [cytosol] + tricosanoic acid [extracellular]. MAR00329, encoded by ABCA1.
- tricosanoic acid [extracellular] -> tricosanoic acid [cytosol]. MAR00326, encoded by SLC27A6 or FABP3 or SLC27A1 or CD36 or SLC27A3 or FABP2 or FABP1 or FABP7 or FABP5 or SLC27A4 or FABP6 or FABP4 or FABP12 or FABP9. Closed in the default model.
- tridecylic acid [lysosome] -> tridecylic acid [cytosol]. MAR09795, no gene assigned. Closed in the default model.
- ATP [cytosol] + H2O [cytosol] + tridecylic acid [cytosol] -> ADP [cytosol] + H+ [cytosol] + Pi [cytosol] + tridecylic acid [extracellular]. MAR00194, encoded by ABCA1. Closed in the default model.
- tridecylic acid [extracellular] -> tridecylic acid [cytosol]. MAR00191, encoded by SLC27A6 or FABP3 or SLC27A1 or CD36 or SLC27A3 or FABP2 or FABP1 or FABP7 or FABP5 or SLC27A4 or FABP6 or FABP4 or FABP12 or FABP9. Closed in the default model.
- ximenic acid [lysosome] -> ximenic acid [cytosol]. MAR09796, no gene assigned. Closed in the default model.
- ATP [cytosol] + H2O [cytosol] + ximenic acid [cytosol] -> ADP [cytosol] + H+ [cytosol] + Pi [cytosol] + ximenic acid [extracellular]. MAR00347, encoded by ABCA1.
- ximenic acid [extracellular] -> ximenic acid [cytosol]. MAR00344, encoded by SLC27A6 or FABP3 or SLC27A1 or CD36 or SLC27A3 or FABP2 or FABP1 or FABP7 or FABP5 or SLC27A4 or FABP6 or FABP4 or FABP12 or FABP9. Closed in the default model.
- ceramide pool [cytosol] -> ceramide pool [Golgi apparatus]. MAR00731, encoded by CERT1. Closed in the default model.
- CoA [cytosol] -> CoA [Golgi apparatus]. MAR00732, no gene assigned. Closed in the default model.
- UDP-galactose [cytosol] + UMP [Golgi apparatus] <-> UDP-galactose [Golgi apparatus] + UMP [cytosol]. MAR00918, encoded by SLC35A3 or SLC35D2 or SLC35B4 or SLC35D2-HSD17B3.
- UMP [cytosol] -> UMP [lysosome]. MAR07715, no gene assigned. Closed in the default model.
- UDP-glucuronate [cytosol] + UMP [Golgi apparatus] <-> UDP-glucuronate [Golgi apparatus] + UMP [cytosol]. MAR07204, no gene assigned.
- UDP-N-acetyl-D-galactosamine [cytosol] + UMP [Golgi apparatus] <-> UDP-N-acetyl-D-galactosamine [Golgi apparatus] + UMP [cytosol]. MAR07433, encoded by SLC35A2.
- UDP-N-acetylglucosamine [cytosol] + UMP [Golgi apparatus] <-> UDP-N-acetylglucosamine [Golgi apparatus] + UMP [cytosol]. MAR07434, encoded by SLC35D2 or SLC35D2-HSD17B3.
- UDP-glucose [cytosol] + UMP [endoplasmic reticulum] <-> UDP-glucose [endoplasmic reticulum] + UMP [cytosol]. MAR04879, no gene assigned. PMID 9759482.
- UDP-glucose [cytosol] <-> UDP-glucose [endoplasmic reticulum]. MAR04878, no gene assigned. PMID 7050120.
- UMP [cytosol] -> UMP [endoplasmic reticulum]. MAR08859, no gene assigned. Closed in the default model.
- UDP-glucuronate [cytosol] + UMP [endoplasmic reticulum] -> UDP-glucuronate [endoplasmic reticulum] + UMP [cytosol]. MAR04880, encoded by SLC35D1. PMID 9759482. Closed in the default model.
- UDP-glucuronate [cytosol] <-> UDP-glucuronate [endoplasmic reticulum]. MAR04123, no gene assigned. PMID 16611737, 18307097.
- UDP-N-acetylglucosamine [cytosol] + UMP [endoplasmic reticulum] -> UDP-N-acetylglucosamine [endoplasmic reticulum] + UMP [cytosol]. MAR04881, encoded by SLC35D2 or SLC35D2-HSD17B3. PMID 12759756, 17466261, 9759482. Closed in the default model.
- UDP-galactose [cytosol] + UMP [endoplasmic reticulum] -> UDP-galactose [endoplasmic reticulum] + UMP [cytosol]. MAR06385, encoded by SLC35A2. PMID 12759756. Closed in the default model.
- H2O [cytosol] <-> H2O [Golgi apparatus]. MAR04892, no gene assigned.
- disialyl-T antigen [Golgi apparatus] -> disialyl-T antigen [cytosol]. MAR04955, no gene assigned. Closed in the default model.
- disialyl-T antigen [cytosol] -> disialyl-T antigen [extracellular]. MAR07173, no gene assigned. Closed in the default model.
- Xyl-L-Ser-[protein] [endoplasmic reticulum] -> Xyl-L-Ser-[protein] [Golgi apparatus]. MAR07201, no gene assigned.
- [protein]-L-serine [cytosol] -> [protein]-L-serine [Golgi apparatus]. MAR07431, no gene assigned. Closed in the default model.
- sialyl-Tn antigen [Golgi apparatus] -> sialyl-Tn antigen [cytosol]. MAR07437, no gene assigned. Closed in the default model.
- sialyl-Tn antigen [cytosol] -> sialyl-Tn antigen [extracellular]. MAR07184, no gene assigned. Closed in the default model.
- CMP [Golgi apparatus] + CMP-N-acetylneuraminate [cytosol] <-> CMP [cytosol] + CMP-N-acetylneuraminate [Golgi apparatus]. MAR07693, encoded by SLC35A1.
- PAPS [cytosol] <-> PAPS [Golgi apparatus]. MAR07740, encoded by SLC35B2.
- GDP [cytosol] + H+ [cytosol] <-> GDP [Golgi apparatus] + H+ [Golgi apparatus]. MAR07743, encoded by KPNA6 or XPO7 or XPO6.
- H+ [cytosol] <-> H+ [Golgi apparatus]. MAR07793, no gene assigned.
- cGMP [cytosol] -> cGMP [Golgi apparatus]. MAR08084, no gene assigned. Closed in the default model.
- cAMP [cytosol] -> cAMP [Golgi apparatus]. MAR08086, no gene assigned. Closed in the default model.
- glucosylceramide pool [cytosol] -> glucosylceramide pool [Golgi apparatus]. MAR08146, encoded by CERT1. Closed in the default model.
- gal-glcnac-gal-globoside [cytosol] -> gal-glcnac-gal-globoside [Golgi apparatus]. MAR08153, no gene assigned. Closed in the default model.